Glycosylation pathway in Komagataella phaffii GS115
Subsystem of P. pastoris model iMT1026 v3 (bcoltman/Kphaffii_NearZero), a genome-scale metabolic model of Komagataella phaffii GS115. It holds 3 reactions and 6 genes.

1. O-linked mannosyl transferase, EC 2.4.1.-
   GDP-D-mannose + (Man)1 (Ser/Thr)1 → GDP + (Man)2 (Ser/Thr)1  (Golgi Apparatus)
   Genes: PAS_chr2-1_0256 or PAS_chr2-1_0212 or PAS_chr4_0777 or PAS_chr1-1_0286 or PAS_chr1-3_0138 or PAS_chr3_0215

2. O-linked mannosyl transferase, EC 2.4.1.-
   GDP-D-mannose + (Man)2 (Ser/Thr)1 → GDP + (Man)3 (Ser/Thr)1  (Golgi Apparatus)
   Genes: PAS_chr2-1_0256 or PAS_chr2-1_0212 or PAS_chr4_0777 or PAS_chr1-1_0286 or PAS_chr1-3_0138 or PAS_chr3_0215

3. dolichyl-phosphate-mannose-protein mannosyltransferase, EC 2.4.1.109
   Dolichyl phosphate D-mannose ⇌ Dolichyl phosphate + H+ + (Man)1 (Ser/Thr)1  (endoplasmic Reticulum)
   Genes: PAS_chr2-1_0256 or PAS_chr2-1_0212 or PAS_chr4_0777 or PAS_chr1-1_0286

Genes: PAS_chr2-1_0256, PAS_chr2-1_0212, PAS_chr4_0777, PAS_chr1-1_0286, PAS_chr1-3_0138, PAS_chr3_0215